# Degradation of aromatic compounds - Nicotiana tomentosiformis
KEGG pathway nto01220
Organism: Nicotiana tomentosiformis (Eukaryotes > Plants > Eudicots > Nightshade family)
Genes are placed on KEGG's reference pathway by orthology. The organism may not use every step.
Class: Pathway map

Microorganisms are known to be capable of degrading diverse chemical substances including man-made chemicals in the environment that are mostly aromatic compounds. This diagram illustrates combination patterns of reaction modules for biodegradation of aromatic compounds, consisting of three main types of ring dihydroxylation modules, followed by meta- or ortho-cleavage modules, together with an optional preprocessing module for converting methyl group to carboxyl group on the aromatic ring.

Reactions
trans-Cinnamate => 4-Coumarate. trans-Cinnamate + [Reduced NADPH---hemoprotein reductase] + Oxygen <=> 4-Coumarate + [Oxidized NADPH---hemoprotein reductase] + H2O (R02253, EC 1.14.14.91). Catalysed by trans-cinnamate 4-monooxygenase: 104097044, 104101351, 104110622.
6-Hydroxyhexanoic acid => Adipate semialdehyde. 6-Hydroxyhexanoic acid + NADP+ <=> Adipate semialdehyde + NADPH + H+ (R05231, EC 1.1.1.2). Catalysed by alcohol dehydrogenase (NADP+): 104097840, 104108274, 104112826.
1-Hydroxymethylnaphthalene => 1-Naphthaldehyde. 1-Hydroxymethylnaphthalene + NAD+ <=> 1-Naphthaldehyde + NADH + H+ (R06917, EC 1.1.1.1). Catalysed by S-(hydroxymethyl)glutathione dehydrogenase / alcohol dehydrogenase: 104100122, 104106353, 104118260, 104119691.
(2-Naphthyl)methanol => 2-Naphthaldehyde. (2-Naphthyl)methanol + NAD+ <=> 2-Naphthaldehyde + NADH + H+ (R06927, EC 1.1.1.1). Catalysed by S-(hydroxymethyl)glutathione dehydrogenase / alcohol dehydrogenase: 104100122, 104106353, 104118260, 104119691.
Cinnamoyl-CoA => p-Coumaroyl-CoA. Cinnamoyl-CoA + [Reduced NADPH---hemoprotein reductase] + Oxygen <=> p-Coumaroyl-CoA + [Oxidized NADPH---hemoprotein reductase] + H2O (R08815, EC 1.14.14.91). Catalysed by trans-cinnamate 4-monooxygenase: 104097044, 104101351, 104110622.
